# Nucleotide metabolism - Methylobacterium terrae
KEGG pathway mtea01232
Organism: Methylobacterium terrae (Prokaryotes > Bacteria > Alphaproteobacteria > Methylobacterium)
Derived from the reference map by orthology, which does not show that the pathway is active here.
Class: Pathway map

Guanine ribonucleotide biosynthesis, IMP => GDP,GTP (module M00050, complete in this genome):
(1) IMP => Xanthosine 5'-phosphate. IMP + NAD+ + H2O <=> Xanthosine 5'-phosphate + NADH + H+ (R01130, EC 1.1.1.205). Catalysed by IMP dehydrogenase: DK419_10545.
(2) Xanthosine 5'-phosphate => GMP. ATP + Xanthosine 5'-phosphate + Ammonia <=> AMP + Diphosphate + GMP (R01230, EC 6.3.5.2). Catalysed by GMP synthase (glutamine-hydrolysing): DK419_05405, DK419_05770, DK419_23835. Alternatively: ATP + Xanthosine 5'-phosphate + L-Glutamine + H2O <=> AMP + Diphosphate + GMP + L-Glutamate (R01231, EC 6.3.5.2). Catalysed by GMP synthase (glutamine-hydrolysing): DK419_05405, DK419_05770, DK419_23835.
(3) GMP <=> GDP. ATP + GMP <=> ADP + GDP (R00332, EC 2.7.4.8). Catalysed by guanylate kinase: DK419_07885.
(4) GDP <=> GTP. ATP + GDP <=> ADP + GTP (R00330, EC 2.7.4.6). Catalysed by nucleoside-diphosphate kinase: DK419_24135.

Pyrimidine ribonucleotide biosynthesis, UMP => UDP/UTP,CDP/CTP (module M00052, complete in this genome):
(1) UMP <=> UDP. ATP + UMP <=> ADP + UDP (R00158, EC 2.7.4.22). Catalysed by uridylate kinase: DK419_22550.
(2) UDP <=> UTP. ATP + UDP <=> ADP + UTP (R00156, EC 2.7.4.6). Catalysed by nucleoside-diphosphate kinase: DK419_24135.
(3) UTP => CTP. ATP + UTP + Ammonia <=> ADP + Orthophosphate + CTP (R00571, EC 6.3.4.2). Catalysed by CTP synthase: DK419_04665. Alternatively: ATP + UTP + L-Glutamine + H2O <=> ADP + Orthophosphate + CTP + L-Glutamate (R00573, EC 6.3.4.2). Catalysed by CTP synthase: DK419_04665.
(4) CTP <=> CDP. ATP + CDP <=> ADP + CTP (R00570, EC 2.7.4.6). Catalysed by nucleoside-diphosphate kinase: DK419_24135.

Adenine ribonucleotide degradation, AMP => Urate (module M00958, complete in this genome):
(1) AMP => IMP. Reaction R00181. No gene is listed for this step.
(2) IMP => Inosine. IMP + H2O <=> Inosine + Orthophosphate (R01126, EC 3.1.3.5). Catalysed by 5'/3'-nucleotidase: DK419_17220; 5'-nucleotidase / UDP-sugar diphosphatase: DK419_00420.
(3) From the substrate of step 1: AMP => Adenosine. AMP + H2O <=> Adenosine + Orthophosphate (R00183, EC 3.1.3.5). Catalysed by 5'/3'-nucleotidase: DK419_17220; 5'-nucleotidase / UDP-sugar diphosphatase: DK419_00420.
(4) Adenosine => Inosine. Adenosine + H2O <=> Inosine + Ammonia (R01560, EC 3.5.4.4). Catalysed by purine-nucleoside/S-methyl-5'-thioadenosine phosphorylase / adenosine deaminase: pgeF (DK419_11705).
(5) Inosine <=> Hypoxanthine. Inosine + Orthophosphate <=> Hypoxanthine + alpha-D-Ribose 1-phosphate (R01863, EC 2.4.2.1). Catalysed by purine-nucleoside phosphorylase: DK419_16800; purine-nucleoside/S-methyl-5'-thioadenosine phosphorylase / adenosine deaminase: pgeF.
(6) Hypoxanthine => Xanthine. Hypoxanthine + NAD+ + H2O <=> Xanthine + NADH + H+ (R01768, EC 1.17.1.4). Catalysed by xanthine dehydrogenase YagR molybdenum-binding subunit: DK419_02965, DK419_19375, DK419_23705; xanthine dehydrogenase YagS FAD-binding subunit: DK419_02970, DK419_19370, DK419_23710; xanthine dehydrogenase YagT iron-sulfur-binding subunit: DK419_02975, DK419_19365, DK419_23715.
(7) Xanthine => Urate. Xanthine + NAD+ + H2O <=> Urate + NADH + H+ (R02103, EC 1.17.1.4). Catalysed by xanthine dehydrogenase YagR molybdenum-binding subunit: DK419_02965, DK419_19375, DK419_23705; xanthine dehydrogenase YagS FAD-binding subunit: DK419_02970, DK419_19370, DK419_23710; xanthine dehydrogenase YagT iron-sulfur-binding subunit: DK419_02975, DK419_19365, DK419_23715.

Adenine ribonucleotide biosynthesis, IMP => ADP,ATP (module M00049, complete in this genome):
(1) IMP => N6-(1,2-Dicarboxyethyl)-AMP. GTP + IMP + L-Aspartate <=> GDP + Orthophosphate + N6-(1,2-Dicarboxyethyl)-AMP (R01135, EC 6.3.4.4). Catalysed by adenylosuccinate synthase: DK419_10285.
(2) N6-(1,2-Dicarboxyethyl)-AMP => AMP. N6-(1,2-Dicarboxyethyl)-AMP <=> Fumarate + AMP (R01083, EC 4.3.2.2). Catalysed by adenylosuccinate lyase: DK419_10320.
(3) AMP <=> ADP. ATP + AMP <=> 2 ADP (R00127, EC 2.7.4.3). Catalysed by adenylate kinase: DK419_18945.
(4) ADP <=> ATP. ATP + NDP <=> ADP + Nucleoside triphosphate (R00331, EC 2.7.4.6). Catalysed by nucleoside-diphosphate kinase: DK419_24135.

Guanine ribonucleotide degradation, GMP => Urate (module M00959, complete in this genome):
(1) GMP => Guanosine. GMP + H2O <=> Guanosine + Orthophosphate (R01227, EC 3.1.3.5). Catalysed by 5'/3'-nucleotidase: DK419_17220; 5'-nucleotidase / UDP-sugar diphosphatase: DK419_00420.
(2) Guanosine <=> Guanine. Guanosine + Orthophosphate <=> Guanine + alpha-D-Ribose 1-phosphate (R02147, EC 2.4.2.1). Catalysed by purine-nucleoside phosphorylase: DK419_16800; purine-nucleoside/S-methyl-5'-thioadenosine phosphorylase / adenosine deaminase: pgeF.
(3) Guanine => Xanthine. Guanine + H2O <=> Xanthine + Ammonia (R01676, EC 3.5.4.3). Catalysed by guanine deaminase: DK419_07680.
(4) Xanthine => Urate. Reaction R02103 (DK419_02965, DK419_19375, DK419_23705, DK419_02970, DK419_19370, DK419_23710, DK419_02975, DK419_19365, DK419_23715), as in step 7 of module M00958.

Deoxyribonucleotide biosynthesis, ADP/GDP/CDP/UDP => dATP/dGTP/dCTP/dUTP (module M00053, partly present):
(1) ADP => dADP. dADP + Thioredoxin disulfide + H2O <=> Thioredoxin + ADP (R02017, EC 1.17.4.1). Catalysed by ribonucleoside-diphosphate reductase alpha chain: DK419_23805.
(2) dADP <=> dATP. ATP + dADP <=> ADP + dATP (R01137, EC 2.7.4.6). Catalysed by nucleoside-diphosphate kinase: DK419_24135.
(3) New starting compound: GDP => dGDP. dGDP + Thioredoxin disulfide + H2O <=> GDP + Thioredoxin (R02019, EC 1.17.4.1). Catalysed by ribonucleoside-diphosphate reductase alpha chain: DK419_23805.
(4) dGDP <=> dGTP. ATP + dGDP <=> ADP + dGTP (R01857, EC 2.7.4.6). Catalysed by nucleoside-diphosphate kinase: DK419_24135.
(5) New starting compound: CDP => dCDP. dCDP + Thioredoxin disulfide + H2O <=> Thioredoxin + CDP (R02024, EC 1.17.4.1). Catalysed by ribonucleoside-diphosphate reductase alpha chain: DK419_23805.
(6) dCDP <=> dCTP. ATP + dCDP <=> ADP + dCTP (R02326, EC 2.7.4.6). Catalysed by nucleoside-diphosphate kinase: DK419_24135.
(7) New starting compound: UDP <=> dUDP. dUDP + Thioredoxin disulfide + H2O <=> Thioredoxin + UDP (R02018, EC 1.17.4.1). Catalysed by ribonucleoside-diphosphate reductase alpha chain: DK419_23805.
(8) dUDP <=> dUTP. ATP + dUDP <=> ADP + dUTP (R02331, EC 2.7.4.6). Catalysed by nucleoside-diphosphate kinase: DK419_24135.

Pyrimidine deoxyribonucleotide biosynthesis, UDP => dTTP (module M00938, partly present):
(1) UDP <=> dUDP. Reaction R02018 (DK419_23805), as in step 7 of module M00053.
(2) dUDP <=> dUTP. Reaction R02331 (DK419_24135), as in step 8 of module M00053.
(3) dUTP => dUMP. dUTP + H2O <=> dUMP + Diphosphate (R02100, EC 3.6.1.23). Catalysed by dUTP diphosphatase: DK419_12790.
(4) dUMP => dTMP. dUMP + 5,10-Methylenetetrahydrofolate <=> Dihydrofolate + dTMP (R02101, EC 2.1.1.45). Catalysed by thymidylate synthase: DK419_04610. Alternatively: 5,10-Methylenetetrahydrofolate + dUMP + NADPH + H+ <=> Tetrahydrofolate + dTMP + NADP+ (R06613, EC 2.1.1.148). Catalysed by thymidylate synthase (FAD): DK419_25830.
(5) dTMP => dTDP. ATP + dTMP <=> ADP + dTDP (R02094, EC 2.7.4.9). Catalysed by dTMP kinase: DK419_26240.
(6) dTDP <=> dTTP. ATP + dTDP <=> ADP + dTTP (R02093, EC 2.7.4.6). Catalysed by nucleoside-diphosphate kinase: DK419_24135.

Further reactions:
AMP => Adenine. AMP + H2O <=> Adenine + D-Ribose 5-phosphate (R00182, EC 3.2.2.4). Catalysed by AMP nucleosidase: DK419_14700.
Adenine <=> AMP. AMP + Diphosphate <=> Adenine + 5-Phospho-alpha-D-ribose 1-diphosphate (R00190, EC 2.4.2.7). Catalysed by adenine phosphoribosyltransferase: DK419_10630.
Adenine => Hypoxanthine. Adenine + H2O <=> Hypoxanthine + Ammonia (R01244, EC 3.5.4.2). Catalysed by adenine deaminase: ade (DK419_22695).
Hypoxanthine => IMP. IMP + Diphosphate <=> Hypoxanthine + 5-Phospho-alpha-D-ribose 1-diphosphate (R01132, EC 2.4.2.8). Catalysed by hypoxanthine phosphoribosyltransferase: hpt (DK419_19865).
dGMP => Deoxyguanosine. dGMP + H2O <=> Deoxyguanosine + Orthophosphate (R01968, EC 3.1.3.5, 3.1.3.89). Catalysed by 5'/3'-nucleotidase: DK419_17220; 5'-nucleotidase: DK419_06330; 5'-nucleotidase / UDP-sugar diphosphatase: DK419_00420.
Deoxyguanosine <=> Guanine. Deoxyguanosine + Orthophosphate <=> Guanine + 2-Deoxy-D-ribose 1-phosphate (R01969, EC 2.4.2.1). Catalysed by purine-nucleoside phosphorylase: DK419_16800.
Guanine => GMP. GMP + Diphosphate <=> Guanine + 5-Phospho-alpha-D-ribose 1-diphosphate (R01229, EC 2.4.2.22, 2.4.2.8). Catalysed by hypoxanthine phosphoribosyltransferase: hpt; xanthine phosphoribosyltransferase: DK419_00755.
dGMP <=> dGDP. ATP + dGMP <=> ADP + dGDP (R02090, EC 2.7.4.8). Catalysed by guanylate kinase: DK419_07885.
Uracil => UMP. UMP + Diphosphate <=> Uracil + 5-Phospho-alpha-D-ribose 1-diphosphate (R00966, EC 2.4.2.9). Catalysed by uracil phosphoribosyltransferase: DK419_17555.
UMP => Uridine. UMP + H2O <=> Uridine + Orthophosphate (R00963, EC 3.1.3.5). Catalysed by 5'/3'-nucleotidase: DK419_17220; 5'-nucleotidase / UDP-sugar diphosphatase: DK419_00420.
CMP => Cytidine. CMP + H2O <=> Cytidine + Orthophosphate (R00511, EC 3.1.3.5). Catalysed by 5'/3'-nucleotidase: DK419_17220; 5'-nucleotidase / UDP-sugar diphosphatase: DK419_00420.
CMP <=> CDP. ATP + CMP <=> ADP + CDP (R00512, EC 2.7.4.25). Catalysed by CMP/dCMP kinase: DK419_14340.
Cytidine => Uridine. Cytidine + H2O <=> Uridine + Ammonia (R01878, EC 3.5.4.5). Catalysed by cytidine deaminase: DK419_16795.
dUMP => dUDP. ATP + dUMP <=> ADP + dUDP (R02098, EC 2.7.4.9). Catalysed by dTMP kinase: DK419_26240.
dUMP => Deoxyuridine. dUMP + H2O <=> Deoxyuridine + Orthophosphate (R02102, EC 3.1.3.5, 3.1.3.89). Catalysed by 5'/3'-nucleotidase: DK419_17220; 5'-nucleotidase: DK419_06330; 5'-nucleotidase / UDP-sugar diphosphatase: DK419_00420.
dCMP => Deoxycytidine. dCMP + H2O <=> Deoxycytidine + Orthophosphate (R01664, EC 3.1.3.5, 3.1.3.89). Catalysed by 5'/3'-nucleotidase: DK419_17220; 5'-nucleotidase: DK419_06330; 5'-nucleotidase / UDP-sugar diphosphatase: DK419_00420.
dCMP <=> dCDP. ATP + dCMP <=> ADP + dCDP (R01665, EC 2.7.4.25). Catalysed by CMP/dCMP kinase: DK419_14340.
Deoxycytidine => Deoxyuridine. Deoxycytidine + H2O <=> Deoxyuridine + Ammonia (R02485, EC 3.5.4.5). Catalysed by cytidine deaminase: DK419_16795.
dCTP => dUTP. dCTP + H2O <=> dUTP + Ammonia (R02325, EC 3.5.4.13). Catalysed by dCTP deaminase: DK419_05625.
dTMP => Thymidine. dTMP + H2O <=> Thymidine + Orthophosphate (R01569, EC 3.1.3.5, 3.1.3.89). Catalysed by 5'/3'-nucleotidase: DK419_17220; 5'-nucleotidase: DK419_06330; 5'-nucleotidase / UDP-sugar diphosphatase: DK419_00420.
Thymidine <=> Thymine. Thymidine + Orthophosphate <=> Thymine + 2-Deoxy-D-ribose 1-phosphate (R01570, EC 2.4.2.4). Catalysed by thymidine phosphorylase: deoA (DK419_16805).
dTTP => dTMP. dTTP + H2O <=> dTMP + Diphosphate (R11323, EC 3.6.1.9, 3.6.1.-). Catalysed by nucleoside triphosphate diphosphatase: DK419_26065; nucleoside triphosphate pyrophosphatase: maf (DK419_20500), DK419_21170.
Adenosine <=> Adenine. Adenosine + Orthophosphate <=> Adenine + alpha-D-Ribose 1-phosphate (R01561, EC 2.4.2.1). Catalysed by purine-nucleoside phosphorylase: DK419_16800; purine-nucleoside/S-methyl-5'-thioadenosine phosphorylase / adenosine deaminase: pgeF.
Xanthine => Xanthosine 5'-phosphate. Xanthosine 5'-phosphate + Diphosphate <=> Xanthine + 5-Phospho-alpha-D-ribose 1-diphosphate (R02142, EC 2.4.2.22, 2.4.2.8). Catalysed by hypoxanthine phosphoribosyltransferase: hpt; xanthine phosphoribosyltransferase: DK419_00755.
Xanthosine 5'-phosphate => Xanthosine. Xanthosine 5'-phosphate + H2O <=> Xanthosine + Orthophosphate (R02719, EC 3.1.3.5). Catalysed by 5'/3'-nucleotidase: DK419_17220; 5'-nucleotidase / UDP-sugar diphosphatase: DK419_00420.
Xanthosine <=> Xanthine. Xanthosine + Orthophosphate <=> Xanthine + alpha-D-Ribose 1-phosphate (R02297, EC 2.4.2.1). Catalysed by purine-nucleoside phosphorylase: DK419_16800.
ATP => AMP. ATP + H2O <=> AMP + Diphosphate (R00087, EC 3.6.1.9). Catalysed by nucleoside triphosphate diphosphatase: DK419_26065.
GTP => GMP. GTP + H2O <=> GMP + Diphosphate (R00426, EC 3.6.1.9). Catalysed by nucleoside triphosphate diphosphatase: DK419_26065.
UTP => UMP. UTP + H2O <=> UMP + Diphosphate (R00662, EC 3.6.1.9, 3.6.1.-). Catalysed by nucleoside triphosphate diphosphatase: DK419_26065; nucleoside triphosphate pyrophosphatase: maf, DK419_21170.
CTP => CMP. CTP + H2O <=> CMP + Diphosphate (R00515, EC 3.6.1.9, 3.6.1.-). Catalysed by nucleoside triphosphate diphosphatase: DK419_26065; nucleoside triphosphate pyrophosphatase: maf, DK419_21170.
XTP => Xanthosine 5'-phosphate. XTP + H2O <=> Xanthosine 5'-phosphate + Diphosphate (R02720, EC 3.6.1.66). Catalysed by XTP/dITP diphosphohydrolase: rdgB (DK419_23345).
dIDP <=> dITP. ATP + dIDP <=> ADP + dITP (R03530, EC 2.7.4.6). Catalysed by nucleoside-diphosphate kinase: DK419_24135.
dITP => 2'-Deoxyinosine 5'-phosphate. dITP + H2O <=> 2'-Deoxyinosine 5'-phosphate + Diphosphate (R03531, EC 3.6.1.66). Catalysed by XTP/dITP diphosphohydrolase: rdgB.
2'-Deoxyinosine 5'-phosphate => Deoxyinosine. 2'-Deoxyinosine 5'-phosphate + H2O <=> Deoxyinosine + Orthophosphate (R12958, EC 3.1.3.5, 3.1.3.89). Catalysed by 5'/3'-nucleotidase: DK419_17220; 5'-nucleotidase: DK419_06330; 5'-nucleotidase / UDP-sugar diphosphatase: DK419_00420.
Deoxyinosine <=> Hypoxanthine. Deoxyinosine + Orthophosphate <=> Hypoxanthine + 2-Deoxy-D-ribose 1-phosphate (R02748, EC 2.4.2.1). Catalysed by purine-nucleoside phosphorylase: DK419_16800.
IDP <=> ITP. ATP + IDP <=> ADP + ITP (R00722, EC 2.7.4.6). Catalysed by nucleoside-diphosphate kinase: DK419_24135.
dAMP <=> dADP. ATP + dAMP <=> ADP + dADP (R01547, EC 2.7.4.3). Catalysed by adenylate kinase: DK419_18945.
dAMP => Deoxyadenosine. dAMP + H2O <=> Deoxyadenosine + Orthophosphate (R02088, EC 3.1.3.5, 3.1.3.89). Catalysed by 5'/3'-nucleotidase: DK419_17220; 5'-nucleotidase: DK419_06330; 5'-nucleotidase / UDP-sugar diphosphatase: DK419_00420.
Deoxyadenosine <=> Adenine. Deoxyadenosine + Orthophosphate <=> Adenine + 2-Deoxy-D-ribose 1-phosphate (R02557, EC 2.4.2.1). Catalysed by purine-nucleoside phosphorylase: DK419_16800.

Modules complete in this genome:
Adenine ribonucleotide biosynthesis, IMP => ADP,ATP (M00049)
Guanine ribonucleotide biosynthesis, IMP => GDP,GTP (M00050)
Pyrimidine ribonucleotide biosynthesis, UMP => UDP/UTP,CDP/CTP (M00052)
Guanine ribonucleotide degradation, GMP => Urate (M00959)
Adenine ribonucleotide degradation, AMP => Urate (M00958)
